AGORA2 Salmonella enterica subsp enterica serovar Enteritidis str SL909: Miscellaneous
Organism: Salmonella enterica subsp enterica serovar Enteritidis str SL909
16 reactions and 29 genes.

1. ADP:alpha-D-aldose-1-phosphate adenylyltransferase
   ADP + beta-L-Aldose 1-phosphate ⇌ ADP-aldose + phosphate  (cytosol)
   Genes: WP_001092251.1

2. Amide hydrolase
   Amide + H2O ⇌ R total + Ammonium  (cytosol)
   Genes: WP_000800208.1 or SEEEL909_RS42385

3. cyclic 2,3-diphosphoglycerate synthase
   2,3-bisphosphonato-D-glycerate(5-) + ATP + H+ ⇌ ADP + Cyclic 2,3-bisphospho-D-glycerate + phosphate  (cytosol)
   Genes: SEEEL909_RS36750 or WP_001219253.1

4. D-Glyceraldehyde 3-phosphate phosphatase
   L-arginine + Glyceraldehyde 3-phosphate ⇌ H+ + L-N2-(2-Carboxyethyl)arginine + phosphate  (cytosol)
   Genes: WP_000357287.1 or SEEEL909_RS43690

5. Carboxylic Acid Dissociation, EC 4.2.1.1
   CO2 + H2O ⇌ H+ + Bicarbonate  (cytosol)
   Genes: SEEEL909_RS25500 or WP_000651591.1

6. Peptidylproline Cis-Trans-Isomerase, EC 5.2.1.8
   Peptidylproline-(Omega=0) ⇌ Peptidylproline-(Omega=180)  (cytosol)
   Genes: WP_000861341.1 or WP_000969434.1

7. Aminoacyl-tRNA Aminoacylhydrolase, EC 3.1.1.29
   N-Substituted-Aminoacyl-tRNA + H2O → N-Substituted-Amino-Acid + tRNA  (cytosol)
   Genes: SEEEL909_RS24545

8. 2-Oxo-acid carboxy-lyase
   2-Oxocarboxylate + H+ ⇌ Aldehyde + CO2  (cytosol)
   Genes: SEEEL909_RS27045

9. primary_alcohol:NAD+ oxidoreductase
   Primary alcohol + NAD+ ⇌ Aldehyde + H+ + NADH  (cytosol)
   Genes: WP_000645184.1 or SEEEL909_RS30890 or WP_000864924.1 or WP_000152558.1 or SEEEL909_RS29885 or SEEEL909_RS25335

10. alcohol:NAD+ oxidoreductase
   2-Hydroxymethylnaphthalene + NAD+ ⇌ 2-Naphthaldehyde + H+ + NADH  (cytosol)
   Genes: SEEEL909_RS30890 or WP_000645184.1 or SEEEL909_RS29885 or WP_000864924.1 or WP_000152558.1 or SEEEL909_RS25335

11. alcohol:NAD+ oxidoreductase
   1-Hydroxymethylnaphthalene + NAD+ ⇌ 1-Naphthaldehyde + H+ + NADH  (cytosol)
   Genes: SEEEL909_RS25335 or WP_000864924.1 or WP_000152558.1 or SEEEL909_RS29885 or SEEEL909_RS30890 or WP_000645184.1

12. Orthophosphoric-monoester phosphohydrolase (alkaline optimum)
   H2O + Phosphate monoester ⇌ H+ + alcohol + phosphate  (cytosol)
   Genes: WP_000217902.1 or WP_000985570.1

13. NAD+:peptide-diphthamide N-(ADP-D-ribosyl)transferase
   NAD+ + Peptide diphthamide ⇌ H+ + Nicotinamide + Peptide N-(ADP-D-ribosyl)diphthamide  (cytosol)
   Genes: WP_000477838.1 or SEEEL909_RS33415

14. [Acetyl-CoA carboxylase] phosphate phosphohydrolase
   [Acetyl-CoA carboxylase] phosphate + H2O ⇌ [Acetyl-CoA carboxylase] + H+ + phosphate  (cytosol)
   Genes: WP_000482226.1

15. Peroxidase (Multiple Substrates), EC 1.11.1.21, 1.11.1.6, 1.11.1.7
   Hydrogen peroxide + methanol → formaldehyde + 2 H2O  (cytosol)
   Genes: (SEEEL909_RS32195 or WP_000019109.1 or SEEEL909_RS42450 or WP_000488349.1) or (WP_000244731.1 or SEEEL909_RS42450)

16. Secondary_alcohol:NAD+ oxidoreductase
   Secondary alcohol + NAD+ ⇌ H+ + Ketone + NADH  (cytosol)
   Genes: WP_000864924.1 or SEEEL909_RS25335 or WP_000152558.1 or SEEEL909_RS29885 or WP_000645184.1 or SEEEL909_RS30890